One subsystem of AGORA2 Bacillus cereus BAG3X2 2, a genome-scale metabolic model of Bacillus cereus BAG3X2 2, version 2.01: 194 reactions and 241 genes (part 1 of 2).

reaction | equation | compartment | EC | gene rule | PMID
2-Hydroxyphenylacetate transport in via proton symport reversible | 2-Hydroxyphenylacetate [extracellular space] + H+ [extracellular space] <-> 2-Hydroxyphenylacetate [cytosol] + H+ [cytosol] | several | - | - | -
2-Oxobutanoate transport via proton symport, reversible | 2-Oxobutanoate [extracellular space] + H+ [extracellular space] <-> 2-Oxobutanoate [cytosol] + H+ [cytosol] | several | - | - | -
3-Hydroxyphenylacetate transport in via proton symport reversible | 3-Hydroxyphenylacetate [extracellular space] + H+ [extracellular space] <-> 3-Hydroxyphenylacetate [cytosol] + H+ [cytosol] | several | - | - | -
(3,4-dihydroxyphenyl)acetate transport in via proton symport reversible | (3,4-dihydroxyphenyl)acetate [extracellular space] + H+ [extracellular space] <-> (3,4-dihydroxyphenyl)acetate [cytosol] + H+ [cytosol] | several | - | - | -
5-aminosalicylic acid permease | 5-Aminosalicylic Acid (Mesalamine) [extracellular space] <-> 5-Aminosalicylic Acid (Mesalamine) [cytosol] | several | - | - | -
5-Fluorouracil transport via Faciliated Diffusion | 5-Fluorouracil [extracellular space] <-> 5-Fluorouracil [cytosol] | several | - | 1053184.3.4395.peg | -
Transport of 4-Aminobutyrate  via Proton Symport, Reversible | 4-Aminobutanoate [extracellular space] + H+ [extracellular space] <-> 4-Aminobutanoate [cytosol] + H+ [cytosol] | several | - | IE5_RS18205 | -
N-Acetyl-5-Aminosalicylic Acid permease | N-Acetyl-5-Aminosalicylic Acid [cytosol] <-> N-Acetyl-5-Aminosalicylic Acid [extracellular space] | several | - | - | -
Acetoacetate Transport via Proton Symport | Acetoacetate [extracellular space] + H+ [extracellular space] <-> Acetoacetate [cytosol] + H+ [cytosol] | several | - | IE5_RS15725 | -
Acetaldehyde Reversible Transport | Acetaldehyde [extracellular space] <-> Acetaldehyde [cytosol] | several | - | - | -
N-Acetyl-D-glucosamine transport via PEP:Pyr PTS | N-acetyl-D-glucosamine [extracellular space] + Phosphoenolpyruvate [cytosol] -> N-acetyl-D-glucosamine 6-phosphate(2-) [cytosol] + Pyruvate [cytosol] | several | 2.7.1.69 | (IE5_RS19840 or IE5_RS02000) and unknown gene and IE5_RS19830 and (IE5_RS02000 or IE5_RS19840) | -
Transport of Pyruvate Reversible via Proton Symport | H+ [extracellular space] + Pyruvate [extracellular space] <-> H+ [cytosol] + Pyruvate [cytosol] | several | - | - | -
N-Acetylisoniazid permease | N-Acetylisoniazid [cytosol] <-> N-Acetylisoniazid [extracellular space] | several | - | - | -
R acetoin diffusion | (R)-Acetoin [extracellular space] <-> (R)-Acetoin [cytosol] | several | - | - | -
acetate transporter | Acetate [extracellular space] <-> Acetate [cytosol] | several | - | - | -
Adenosine Transport Cnt3 | Adenosine [extracellular space] + H+ [extracellular space] <-> Adenosine [cytosol] + H+ [cytosol] | several | - | - | -
Adenosylcobalamin transport via ABC system | Adenosylcobalamin [extracellular space] + ATP [cytosol] + H2O [cytosol] -> Adenosylcobalamin [cytosol] + ADP [cytosol] + H+ [cytosol] + phosphate [cytosol] | several | - | 1053184.3.4270_54.peg | -
L-alanyl-L-aspartate transport via ABC system | L-alanyl-L-aspartate [extracellular space] + ATP [cytosol] + H2O [cytosol] -> ADP [cytosol] + L-alanyl-L-aspartate [cytosol] + H+ [cytosol] + phosphate [cytosol] | several | - | (IE5_RS05710 or IE5_RS04145 or IE5_RS00740) or (IE5_RS04135 or IE5_RS05700 or IE5_RS03680 or IE5_RS10515 or IE5_RS00730) or (IE5_RS00735 or IE5_RS05705 or IE5_RS04140) or (IE5_RS05690 or IE5_RS00720 or IE5_RS17140 or IE5_RS03870 or IE5_RS09505 or IE5_RS17150 or IE5_RS00575 or IE5_RS00580 or IE5_RS08750 or IE5_RS17145 or IE5_RS13755 or IE5_RS13925 or IE5_RS04125 or IE5_RS05720) | -
L-alanyl-L-glutamine transport via ABC system | L-alanyl-L-glutamine [extracellular space] + ATP [cytosol] + H2O [cytosol] -> ADP [cytosol] + L-alanyl-L-glutamine [cytosol] + H+ [cytosol] + phosphate [cytosol] | several | - | (IE5_RS05710 or IE5_RS04145 or IE5_RS00740) or (IE5_RS03680 or IE5_RS10515 or IE5_RS00730 or IE5_RS04135 or IE5_RS05700) or (IE5_RS00735 or IE5_RS05705 or IE5_RS04140) or (IE5_RS13925 or IE5_RS04125 or IE5_RS05720 or IE5_RS17145 or IE5_RS13755 or IE5_RS00580 or IE5_RS08750 or IE5_RS17150 or IE5_RS00575 or IE5_RS09505 or IE5_RS03870 or IE5_RS17140 or IE5_RS00720 or IE5_RS05690) | -
L-alanyl-L-glutamate transport via ABC system | L-alanyl-L-glutamate [extracellular space] + ATP [cytosol] + H2O [cytosol] -> ADP [cytosol] + L-alanyl-L-glutamate [cytosol] + H+ [cytosol] + phosphate [cytosol] | several | - | (IE5_RS00740 or IE5_RS05710 or IE5_RS04145) or (IE5_RS10515 or IE5_RS03680 or IE5_RS00730 or IE5_RS05700 or IE5_RS04135) or (IE5_RS05705 or IE5_RS00735 or IE5_RS04140) or (IE5_RS13925 or IE5_RS04125 or IE5_RS05720 or IE5_RS13755 or IE5_RS17145 or IE5_RS00580 or IE5_RS08750 or IE5_RS17150 or IE5_RS00575 or IE5_RS09505 or IE5_RS03870 or IE5_RS17140 or IE5_RS00720 or IE5_RS05690) | -
L-alanylglycine transport via ABC system | L-alanylglycine [extracellular space] + ATP [cytosol] + H2O [cytosol] -> ADP [cytosol] + L-alanylglycine [cytosol] + H+ [cytosol] + phosphate [cytosol] | several | - | (IE5_RS00740 or IE5_RS04145 or IE5_RS05710) or (IE5_RS04135 or IE5_RS05700 or IE5_RS10515 or IE5_RS03680 or IE5_RS00730) or (IE5_RS05705 or IE5_RS00735 or IE5_RS04140) or (IE5_RS08750 or IE5_RS00580 or IE5_RS00575 or IE5_RS17150 or IE5_RS05720 or IE5_RS13925 or IE5_RS04125 or IE5_RS13755 or IE5_RS17145 or IE5_RS17140 or IE5_RS03870 or IE5_RS00720 or IE5_RS05690 or IE5_RS09505) | -
L-alanyl-L-histidine transport via ABC system | L-alanyl-L-histidine [extracellular space] + ATP [cytosol] + H2O [cytosol] -> ADP [cytosol] + L-alanyl-L-histidine [cytosol] + H+ [cytosol] + phosphate [cytosol] | several | - | (IE5_RS04145 or IE5_RS05710 or IE5_RS00740) or (IE5_RS00730 or IE5_RS10515 or IE5_RS03680 or IE5_RS04135 or IE5_RS05700) or (IE5_RS05705 or IE5_RS00735 or IE5_RS04140) or (IE5_RS17140 or IE5_RS03870 or IE5_RS00720 or IE5_RS05690 or IE5_RS09505 or IE5_RS00580 or IE5_RS08750 or IE5_RS17150 or IE5_RS00575 or IE5_RS13925 or IE5_RS04125 or IE5_RS05720 or IE5_RS17145 or IE5_RS13755) | -
L-alanyl-L-leucine transport via ABC system | L-alanyl-L-leucine [extracellular space] + ATP [cytosol] + H2O [cytosol] -> ADP [cytosol] + L-alanyl-L-leucine [cytosol] + H+ [cytosol] + phosphate [cytosol] | several | - | (IE5_RS00740 or IE5_RS04145 or IE5_RS05710) or (IE5_RS00730 or IE5_RS10515 or IE5_RS03680 or IE5_RS04135 or IE5_RS05700) or (IE5_RS04140 or IE5_RS05705 or IE5_RS00735) or (IE5_RS13925 or IE5_RS04125 or IE5_RS05720 or IE5_RS13755 or IE5_RS17145 or IE5_RS00580 or IE5_RS08750 or IE5_RS17150 or IE5_RS00575 or IE5_RS09505 or IE5_RS00720 or IE5_RS17140 or IE5_RS03870 or IE5_RS05690) | -
Transport of Alanine via Pat4 | L-alanine [extracellular space] <-> L-alanine [cytosol] | several | - | 1053184.3.547.peg | -
L-alanyl-L-threonine transport via ABC system | L-alanyl-L-threonine [extracellular space] + ATP [cytosol] + H2O [cytosol] -> ADP [cytosol] + L-alanyl-L-threonine [cytosol] + H+ [cytosol] + phosphate [cytosol] | several | - | (IE5_RS00740 or IE5_RS04145 or IE5_RS05710) or (IE5_RS04135 or IE5_RS05700 or IE5_RS10515 or IE5_RS00730 or IE5_RS03680) or (IE5_RS00735 or IE5_RS05705 or IE5_RS04140) or (IE5_RS05690 or IE5_RS17140 or IE5_RS00720 or IE5_RS03870 or IE5_RS09505 or IE5_RS17150 or IE5_RS00575 or IE5_RS08750 or IE5_RS00580 or IE5_RS13755 or IE5_RS17145 or IE5_RS05720 or IE5_RS13925 or IE5_RS04125) | -
Alanine-Sodium Symporter | L-alanine [extracellular space] + Sodium [extracellular space] -> L-alanine [cytosol] + Sodium [cytosol] | several | - | IE5_RS24890 or IE5_RS24895 or IE5_RS02780 or IE5_RS24835 or IE5_RS13670 | -
arbutin transport via PEP:Pyr PTS | Arbutin [extracellular space] + Phosphoenolpyruvate [cytosol] -> Arbutin 6-phosphate [cytosol] + Pyruvate [cytosol] | several | - | unknown genes and IE5_RS19830 and unknown gene | -
L arginine transport in via proton symport | L-arginine [extracellular space] + H+ [extracellular space] -> L-arginine [cytosol] + H+ [cytosol] | several | - | IE5_RS03100 or IE5_RS02810 or IE5_RS14425 or IE5_RS01960 | -
Y+Lat2 Utilized Transport | L-arginine [extracellular space] + Ornithine [cytosol] <-> L-arginine [cytosol] + Ornithine [extracellular space] | several | - | 1053184.3.281.peg or 1053184.3.484.peg or 1053184.3.782.peg | -
arsenobetaine transport in via ABC system | Arsenobetaine [extracellular space] + ATP [cytosol] + H2O [cytosol] -> ADP [cytosol] + Arsenobetaine [cytosol] + H+ [cytosol] + phosphate [cytosol] | several | - | (IE5_RS10575 or IE5_RS13455) and (IE5_RS10570 or IE5_RS13450) and (IE5_RS10575 or IE5_RS13445) | -
arsenobetaine transport in via proton symport | Arsenobetaine [extracellular space] + H+ [extracellular space] <-> Arsenobetaine [cytosol] + H+ [cytosol] | several | - | IE5_RS02355 or IE5_RS25645 | -
L-asparagine reversible transport via proton symport | L-asparagine [extracellular space] + H+ [extracellular space] <-> L-asparagine [cytosol] + H+ [cytosol] | several | - | - | -
arsenite transport via diffusion | arsenite [extracellular space] <-> arsenite [cytosol] | several | - | IE5_RS24140 or IE5_RS16435 or IE5_RS25575 | -
Arsenate transport via permease | arsenate [extracellular space] <-> arsenate [cytosol] | several | - | IE5_RS16435 or IE5_RS25575 or IE5_RS24140 | -
L-aspartate reversible transport via proton symport | L-aspartate [extracellular space] + H+ [extracellular space] <-> L-aspartate [cytosol] + H+ [cytosol] | several | - | IE5_RS06950 or IE5_RS08460 | -
Transport of (R)-3-hydroxybutanoate [extraorganism-cytosol](passive) | (R)-3-hydroxybutyrate [extracellular space] <-> (R)-3-hydroxybutyrate [cytosol] | several | - | IE5_RS10285 | -
R R butanediol transport inout via diffusion reversible | R R 2 3 Butanediol [cytosol] <-> R R 2 3 Butanediol [extracellular space] | several | - | - | -
Biotin transport via ABC system | ATP [cytosol] + Biotin [extracellular space] + H2O [cytosol] -> ADP [cytosol] + Biotin [cytosol] + H+ [cytosol] + phosphate [cytosol] | several | - | 1053184.3.3448_16.peg or 1053184.3.4812_16.peg | -
butanesulfonate transport via ABC system | ATP [cytosol] + butanesulfonate [extracellular space] + H2O [cytosol] -> ADP [cytosol] + butanesulfonate [cytosol] + H+ [cytosol] + phosphate [cytosol] | several | - | IE5_RS14105 and IE5_RS14115 and IE5_RS14110 | -
Butyrate Transport via Proton Symport, Reversible | Butyrate [extracellular space] + H+ [extracellular space] <-> Butyrate [cytosol] + H+ [cytosol] | several | - | IE5_RS15725 | -
Benzamide transport via proton symport | Benzamide [extracellular space] + H+ [extracellular space] <-> Benzamide [cytosol] + H+ [cytosol] | several | - | - | -
beta-glucuronidase reaction product export Benzoate | benzoate [cytosol] -> benzoate [extracellular space] | several | - | - | -
Calcium transport via proton antiport, irreversible | calcium(2+) [extracellular space] + H+ [cytosol] -> calcium(2+) [cytosol] + H+ [extracellular space] | several | - | IE5_RS01900 or WP_000482133.1 | -
cadmium transport out via ABC system | ATP [cytosol] + Cadmium [cytosol] + H2O [cytosol] -> ADP [cytosol] + Cadmium [extracellular space] + H+ [cytosol] + phosphate [cytosol] | several | 3.6.3.3, 3.6.3.46 | IE5_RS18235 or IE5_RS01855 | -
cadmium transport out via antiport, reversible | Cadmium [cytosol] + H+ [extracellular space] + potassium [extracellular space] <-> Cadmium [extracellular space] + H+ [cytosol] + potassium [cytosol] | several | - | IE5_RS08265 | -
potassium transport via uniport reversible (facilitated diffusion) | potassium [extracellular space] <-> potassium [cytosol] | several | - | - | -
potassium proton antiporter irreversible | H+ [extracellular space] + potassium [cytosol] -> H+ [cytosol] + potassium [extracellular space] | several | - | IE5_RS06330 or IE5_RS19470 | -
H+/K+ Gastric/Non-Gastric P-ATPase And ABC ATPase | ATP [cytosol] + H2O [cytosol] + potassium [extracellular space] -> ADP [cytosol] + H+ [extracellular space] + potassium [cytosol] + phosphate [cytosol] | several | 3.6.3.10, 3.6.3.12 | IE5_RS03395 or IE5_RS03390 or IE5_RS03400 | -
Zinc transport out via antiport | H+ [extracellular space] + potassium [extracellular space] + Zinc [cytosol] <-> H+ [cytosol] + potassium [cytosol] + Zinc [extracellular space] | several | - | IE5_RS08265 | -
zinc transport via ABC system | ATP [cytosol] + H2O [cytosol] + Zinc [extracellular space] -> ADP [cytosol] + H+ [cytosol] + phosphate [cytosol] + Zinc [cytosol] | several | 3.6.3.5 | IE5_RS21040 and IE5_RS21045 and IE5_RS09475 | -
cellobiose transport via PEPPyr PTS | cellobiose [extracellular space] + Phosphoenolpyruvate [cytosol] -> 6-Phospho-beta-D-glucosyl-(1,4)-D-glucose [cytosol] + Pyruvate [cytosol] | several | - | ((IE5_RS25500 or IE5_RS03620 or IE5_RS25515) and (IE5_RS03630 or IE5_RS25520 or IE5_RS25505)) or (IE5_RS25525 or IE5_RS25510 or IE5_RS03625) | -
L-cysteinylglycine transport via ABC system | ATP [cytosol] + L-cysteinylglycine [extracellular space] + H2O [cytosol] -> ADP [cytosol] + L-cysteinylglycine [cytosol] + H+ [cytosol] + phosphate [cytosol] | several | - | (IE5_RS04145 or IE5_RS05710 or IE5_RS00740) or (IE5_RS04135 or IE5_RS05700 or IE5_RS00730 or IE5_RS10515 or IE5_RS03680) or (IE5_RS05705 or IE5_RS00735 or IE5_RS04140) or (IE5_RS09505 or IE5_RS03870 or IE5_RS17140 or IE5_RS00720 or IE5_RS05690 or IE5_RS13925 or IE5_RS04125 or IE5_RS05720 or IE5_RS13755 or IE5_RS17145 or IE5_RS00580 or IE5_RS08750 or IE5_RS00575 or IE5_RS17150) | -
choline transport via proton symport, reversible | Choline [extracellular space] + H+ [extracellular space] <-> Choline [cytosol] + H+ [cytosol] | several | - | IE5_RS26675 | -
citrate transport in via proton symport | Citrate [extracellular space] + H+ [extracellular space] -> Citrate [cytosol] + H+ [cytosol] | several | - | - | -
CO2 Transporter via Diffusion | CO2 [extracellular space] <-> CO2 [cytosol] | several | - | - | -
cobalt transport in/out via permease (no H+) | Co2+ [cytosol] <-> Co2+ [extracellular space] | several | - | IE5_RS15170 or WP_002005674.1 or IE5_RS20025 or IE5_RS09550 | -
Crotono-betaine ABC transport | ATP [cytosol] + crotonobetaine [extracellular space] + H2O [cytosol] -> ADP [cytosol] + crotonobetaine [cytosol] + H+ [cytosol] + phosphate [cytosol] | several | - | (IE5_RS10575 or IE5_RS13455) and (IE5_RS13450 or IE5_RS10570) and (IE5_RS13445 or IE5_RS10575) | -
L-cysteine reversible transport via proton symport | L-cysteine [extracellular space] + H+ [extracellular space] <-> L-cysteine [cytosol] + H+ [cytosol] | several | - | - | -
D-Alanine Transport via Proton Symport | D-alanine [extracellular space] + H+ [extracellular space] <-> D-alanine [cytosol] + H+ [cytosol] | several | - | IE5_RS03045 or (unknown gene and IE5_RS03045) | -
Dextrin uptake via ABC transporter | ATP [cytosol] + Dextrin [extracellular space] + H2O [cytosol] -> ADP [cytosol] + Dextrin [cytosol] + H+ [cytosol] + phosphate [cytosol] | several | - | - | -
Gemcitabine (2,2-difluorodeoxycytidine) Purine nucleoside ABC transporter | ATP [cytosol] + Gemcitabine [extracellular space] + H2O [cytosol] -> ADP [cytosol] + Gemcitabine [cytosol] + H+ [cytosol] + phosphate [cytosol] | several | - | - | -
2,2-Difluorodeoxyuridine export | 2,2-Difluorodeoxyuridine [cytosol] -> 2,2-Difluorodeoxyuridine [extracellular space] | several | - | - | -
Deoxyribose transport via ABC system | ATP [cytosol] + 2-deoxy-D-ribose [extracellular space] + H2O [cytosol] -> ADP [cytosol] + 2-deoxy-D-ribose [cytosol] + H+ [cytosol] + phosphate [cytosol] | several | - | IE5_RS02905 and IE5_RS02915 and IE5_RS02900 and IE5_RS02910 | -
d_Serine transport via proton symport | H+ [extracellular space] + D-serine [extracellular space] <-> H+ [cytosol] + D-serine [cytosol] | several | - | IE5_RS03045 | -
D-Lactate Transport via Proton Symport | H+ [extracellular space] + D-lactate [extracellular space] <-> H+ [cytosol] + D-lactate [cytosol] | several | - | - | -
ethanesulfonate transport via ABC system | ATP [cytosol] + ethanesulfonate [extracellular space] + H2O [cytosol] -> ADP [cytosol] + ethanesulfonate [cytosol] + H+ [cytosol] + phosphate [cytosol] | several | - | IE5_RS14105 and IE5_RS14115 and IE5_RS14110 | -
ethanol reversible transport via proton symport | Ethanol [extracellular space] + H+ [extracellular space] <-> Ethanol [cytosol] + H+ [cytosol] | several | - | - | -
5-fluorocytosine transport via Faciliated Diffusion | 5-Fluorocytosine [extracellular space] <-> 5-Fluorocytosine [cytosol] | several | - | 1053184.3.4395.peg | -
iron (II) transport via ABC system | ATP [cytosol] + Fe2+ [extracellular space] + H2O [cytosol] -> ADP [cytosol] + Fe2+ [cytosol] + H+ [cytosol] + phosphate [cytosol] | several | - | IE5_RS03150 or IE5_RS23715 or IE5_RS03145 | -
iron (III) transport via ABC system | ATP [cytosol] + Fe3+ [extracellular space] + H2O [cytosol] -> ADP [cytosol] + Fe3+ [cytosol] + H+ [cytosol] + phosphate [cytosol] | several | 3.6.3.30 | - | -
Ferrichrome transport via ABC module | ATP [cytosol] + Ferrichrome [extracellular space] + H2O [cytosol] -> ADP [cytosol] + Ferrichrome [cytosol] + H+ [cytosol] + phosphate [cytosol] | several | - | unknown genes and (IE5_RS01500 or IE5_RS16455 or IE5_RS26370) and unknown gene | -
iron (III) dicitrate transport via ABC system | ATP [cytosol] + 2 Citrate [extracellular space] + Fe3+ [extracellular space] + H2O [cytosol] -> ADP [cytosol] + 2 Citrate [cytosol] + Fe3+ [cytosol] + H+ [cytosol] + phosphate [cytosol] | several | - | IE5_RS10450 or IE5_RS16450 | -
Folate Transport by ABCa11 | ATP [cytosol] + Folate [cytosol] + H2O [cytosol] -> ADP [cytosol] + Folate [extracellular space] + H+ [cytosol] + phosphate [cytosol] | several | - | 1053184.3.61_27.peg or 1053184.3.63_26.peg | -
formate transport in via proton symport | Formate [extracellular space] + H+ [extracellular space] <-> Formate [cytosol] + H+ [cytosol] | several | - | IE5_RS17050 or IE5_RS18220 | -
D-fructose transport via PEP:Pyr PTS | D-Fructose [extracellular space] + Phosphoenolpyruvate [cytosol] -> D-Fructose 1-phosphate [cytosol] + Pyruvate [cytosol] | several | - | IE5_RS18170 and IE5_RS19830 and IE5_RS18170 and unknown gene and IE5_RS18170 | -
Transport of D-Fructose via Uniport | D-Fructose [extracellular space] <-> D-Fructose [cytosol] | several | - | - | -
Galactitol transport via PEP:Pyr PTS | galactitol [extracellular space] + Phosphoenolpyruvate [cytosol] -> Galactitol 1-phosphate [cytosol] + Pyruvate [cytosol] | several | - | IE5_RS19830 and unknown genes | -
D-glucosamine transport via PEP:Pyr PTS | D-Glucosamine [extracellular space] + Phosphoenolpyruvate [cytosol] -> D-Glucosamine 6-phosphate [cytosol] + Pyruvate [cytosol] | several | - | unknown gene and IE5_RS19830 | -
gbbtn[c] ABC transport | ATP [cytosol] + gamma-butyrobetaine [extracellular space] + H2O [cytosol] -> ADP [cytosol] + gamma-butyrobetaine [cytosol] + H+ [cytosol] + phosphate [cytosol] | several | - | (IE5_RS13445 or IE5_RS10575) and (IE5_RS13450 or IE5_RS10570) and (IE5_RS10575 or IE5_RS13455) | -
Glycoaldehydye reversible transport | glycolaldehyde [extracellular space] <-> glycolaldehyde [cytosol] | several | - | - | -
D-gluconate transport via proton symport, reversible | D-gluconate [extracellular space] + H+ [extracellular space] <-> D-gluconate [cytosol] + H+ [cytosol] | several | - | IE5_RS10530 | -
D-glucose transport via ABC system | ATP [cytosol] + D-glucose [extracellular space] + H2O [cytosol] -> ADP [cytosol] + D-glucose [cytosol] + H+ [cytosol] + phosphate [cytosol] | several | 3.6.3.17 | - | -
D-glucose transport via PEP:Pyr PTS | D-glucose [extracellular space] + Phosphoenolpyruvate [cytosol] -> D-Glucose 6-phosphate [cytosol] + Pyruvate [cytosol] | several | - | (unknown gene and IE5_RS26060 and unknown genes and IE5_RS19830 and unknown gene and IE5_RS26060 and unknown gene) or (IE5_RS01665 and IE5_RS01665) | -
L-glutamate transport via proton symport, reversible | L-glutamate [extracellular space] + H+ [extracellular space] <-> L-glutamate [cytosol] + H+ [cytosol] | several | - | IE5_RS06725 or (IE5_RS08460 or IE5_RS06950) | -
Glycyl-L-asparagine transport via ABC system | ATP [cytosol] + Glycyl-L-asparagine [extracellular space] + H2O [cytosol] -> ADP [cytosol] + Glycyl-L-asparagine [cytosol] + H+ [cytosol] + phosphate [cytosol] | several | - | (IE5_RS00740 or IE5_RS05710 or IE5_RS04145) or (IE5_RS03680 or IE5_RS10515 or IE5_RS00730 or IE5_RS04135 or IE5_RS05700) or (IE5_RS05705 or IE5_RS00735 or IE5_RS04140) or (IE5_RS03870 or IE5_RS17140 or IE5_RS00720 or IE5_RS05690 or IE5_RS09505 or IE5_RS08750 or IE5_RS00580 or IE5_RS00575 or IE5_RS17150 or IE5_RS05720 or IE5_RS04125 or IE5_RS13925 or IE5_RS13755 or IE5_RS17145) | -
Glycyl-L-aspartate transport via ABC system | ATP [cytosol] + Glycyl-L-aspartate [extracellular space] + H2O [cytosol] -> ADP [cytosol] + Glycyl-L-aspartate [cytosol] + H+ [cytosol] + phosphate [cytosol] | several | - | (IE5_RS00740 or IE5_RS04145 or IE5_RS05710) or (IE5_RS00730 or IE5_RS10515 or IE5_RS03680 or IE5_RS04135 or IE5_RS05700) or (IE5_RS05705 or IE5_RS00735 or IE5_RS04140) or (IE5_RS17150 or IE5_RS00575 or IE5_RS00580 or IE5_RS08750 or IE5_RS17145 or IE5_RS13755 or IE5_RS13925 or IE5_RS04125 or IE5_RS05720 or IE5_RS05690 or IE5_RS17140 or IE5_RS00720 or IE5_RS03870 or IE5_RS09505) | -
Glycine betaine transport via ABC system | ATP [cytosol] + glycine betaine [extracellular space] + H2O [cytosol] -> ADP [cytosol] + glycine betaine [cytosol] + H+ [cytosol] + phosphate [cytosol] | several | - | ((IE5_RS10570 or IE5_RS13450) and (IE5_RS10575 or IE5_RS13455) and (IE5_RS10575 or IE5_RS13445)) or (IE5_RS10570 or IE5_RS13450) | -
Glycine betaine transport via proton symport, reversible | glycine betaine [extracellular space] + H+ [extracellular space] <-> glycine betaine [cytosol] + H+ [cytosol] | several | - | IE5_RS02355 or IE5_RS25645 | -
sn-Glycerol 3-phosphate transport via ABC system | ATP [cytosol] + Glycerol 3-phosphate [extracellular space] + H2O [cytosol] -> ADP [cytosol] + Glycerol 3-phosphate [cytosol] + H+ [cytosol] + phosphate [cytosol] | several | 3.6.3.20 | IE5_RS02420 or IE5_RS02435 or IE5_RS02430 or IE5_RS02425 | -
glycerol-3-phosphate transport in via proton symport irreversible | Glycerol 3-phosphate [extracellular space] + H+ [extracellular space] -> Glycerol 3-phosphate [cytosol] + H+ [cytosol] | several | - | WP_000466384.1 or IE5_RS02875 | -
Gly-Cys ABC transporter | ATP [cytosol] + Gly-Cys [extracellular space] + H2O [cytosol] -> ADP [cytosol] + Gly-Cys [cytosol] + H+ [cytosol] + phosphate [cytosol] | several | - | (IE5_RS04145 or IE5_RS05710 or IE5_RS00740) or (IE5_RS00730 or IE5_RS10515 or IE5_RS03680 or IE5_RS05700 or IE5_RS04135) or (IE5_RS05705 or IE5_RS00735 or IE5_RS04140) or (IE5_RS09505 or IE5_RS17140 or IE5_RS00720 or IE5_RS03870 or IE5_RS05690 or IE5_RS13925 or IE5_RS04125 or IE5_RS05720 or IE5_RS17145 or IE5_RS13755 or IE5_RS00580 or IE5_RS08750 or IE5_RS17150 or IE5_RS00575) | -
Glycerol Transport via Channel | Glycerol [cytosol] <-> Glycerol [extracellular space] | several | - | IE5_RS04900 | -
Glycyl-L-glutamine transport via ABC system | ATP [cytosol] + Glycyl-L-glutamine [extracellular space] + H2O [cytosol] -> ADP [cytosol] + Glycyl-L-glutamine [cytosol] + H+ [cytosol] + phosphate [cytosol] | several | - | (IE5_RS05710 or IE5_RS04145 or IE5_RS00740) or (IE5_RS04135 or IE5_RS05700 or IE5_RS10515 or IE5_RS00730 or IE5_RS03680) or (IE5_RS04140 or IE5_RS05705 or IE5_RS00735) or (IE5_RS09505 or IE5_RS05690 or IE5_RS00720 or IE5_RS17140 or IE5_RS03870 or IE5_RS17145 or IE5_RS13755 or IE5_RS13925 or IE5_RS04125 or IE5_RS05720 or IE5_RS17150 or IE5_RS00575 or IE5_RS00580 or IE5_RS08750) | -
Glycyl-L-glutamate transport via ABC system | ATP [cytosol] + Glycyl-L-glutamate [extracellular space] + H2O [cytosol] -> ADP [cytosol] + Glycyl-L-glutamate [cytosol] + H+ [cytosol] + phosphate [cytosol] | several | - | (IE5_RS00740 or IE5_RS04145 or IE5_RS05710) or (IE5_RS05700 or IE5_RS04135 or IE5_RS10515 or IE5_RS03680 or IE5_RS00730) or (IE5_RS05705 or IE5_RS00735 or IE5_RS04140) or (IE5_RS00575 or IE5_RS17150 or IE5_RS08750 or IE5_RS00580 or IE5_RS17145 or IE5_RS13755 or IE5_RS05720 or IE5_RS13925 or IE5_RS04125 or IE5_RS05690 or IE5_RS03870 or IE5_RS17140 or IE5_RS00720 or IE5_RS09505) | -

Subsystem: Transport, extracellular